Pathway: Biosynthesis of secondary metabolites - Abyssibius alkaniclasticus (part 2 of 2)
KEGG pathway aalk01110
Organism: Abyssibius alkaniclasticus (Prokaryotes > Bacteria > Alphaproteobacteria > Abyssibius)
The steps and any description are KEGG's general ones. This genome's genes are matched to them by orthology.
Only part of this genome's gene assignments is listed here.

## Further reactions
* O-Phospho-L-homoserine <=> L-Threonine. O-Phospho-L-homoserine + H2O <=> L-Threonine + Orthophosphate (R01466, EC 4.2.3.1). Catalysed by threonine synthase: thrC (LGT41_0006395).
* Phenylpyruvate <=> L-Phenylalanine. L-Phenylalanine + 2-Oxoglutarate <=> Phenylpyruvate + L-Glutamate (R00694, EC 2.6.1.57). Catalysed by aromatic-amino-acid transaminase: LGT41_0006500.
* L-Glutamate + L-Cysteine => gamma-L-Glutamyl-L-cysteine. ATP + L-Glutamate + L-Cysteine <=> ADP + Orthophosphate + gamma-L-Glutamyl-L-cysteine (R00894, EC 6.3.2.2). Catalysed by glutamate---cysteine ligase: LGT41_0005875.
* trans,trans-Farnesyl diphosphate <=> di-trans,poly-cis-Undecaprenyl diphosphate. trans,trans-Farnesyl diphosphate + 8 Isopentenyl diphosphate <=> di-trans,poly-cis-Undecaprenyl diphosphate + 8 Diphosphate (R06447, EC 2.5.1.31). Catalysed by undecaprenyl diphosphate synthase: uppS (LGT41_0013050).
* trans,trans-Farnesyl diphosphate <=> all-trans-Octaprenyl diphosphate. trans,trans-Farnesyl diphosphate + 5 Isopentenyl diphosphate <=> all-trans-Octaprenyl diphosphate + 5 Diphosphate (R09248, EC 2.5.1.90). Catalysed by octaprenyl-diphosphate synthase: LGT41_0000745.
* Acyl-carrier protein + Malonyl-CoA <=> Malonyl-[acyl-carrier protein]. Malonyl-CoA + Acyl-carrier protein <=> CoA + Malonyl-[acyl-carrier protein] (R01626, EC 2.3.1.39). Catalysed by [acyl-carrier-protein] S-malonyltransferase: fabD (LGT41_0014210).
* Acetyl-CoA <=> Malonyl-CoA. ATP + Acetyl-CoA + HCO3- <=> ADP + Orthophosphate + Malonyl-CoA (R00742, EC 6.4.1.2). Catalysed by acetyl-CoA carboxylase, biotin carboxylase subunit: accC (LGT41_0012820); acetyl-CoA carboxylase carboxyl transferase subunit alpha: LGT41_0000620; acetyl-CoA carboxylase carboxyl transferase subunit beta: accD (LGT41_0004445); acetyl-CoA carboxylase biotin carboxyl carrier protein: accB (LGT41_0012815).
* Acetaldehyde <=> Acetate. Acetaldehyde + NAD+ + H2O <=> Acetate + NADH + H+ (R00710, EC 1.2.1.3). Catalysed by aldehyde dehydrogenase (NAD+): LGT41_0007285, LGT41_0008305, LGT41_0008325, LGT41_0014315.
* Acetate <=> Acetyl-CoA. ATP + Acetate + CoA <=> AMP + Diphosphate + Acetyl-CoA (R00235, EC 6.2.1.1). Catalysed by acetyl-CoA synthetase: acs (LGT41_0006555), LGT41_0014530.
* Malonyl-CoA <=> Dodecanoyl-[acyl-carrier protein]. Malonyl-CoA + Acetyl-CoA <=> Dodecanoyl-[acyl-carrier protein] (R11671). Catalysed by 3-oxoacyl-[acyl-carrier protein] reductase: fabG (LGT41_0014200); enoyl-[acyl-carrier protein] reductase I: fabI (LGT41_0009125), fabI (LGT41_0013435); [acyl-carrier-protein] S-malonyltransferase: fabD.
* Oxaloacetate <=> Phosphoenolpyruvate. ATP + Oxaloacetate <=> ADP + Phosphoenolpyruvate + CO2 (R00341, EC 4.1.1.49). Catalysed by phosphoenolpyruvate carboxykinase (ATP): LGT41_0000485.
* Pyruvate <=> Phosphoenolpyruvate. ATP + Pyruvate <=> ADP + Phosphoenolpyruvate (R00200, EC 2.7.1.40). Catalysed by pyruvate kinase: pyk (LGT41_0000875).
* Pyruvate <=> Acetyl-CoA. Pyruvate + CoA + NAD+ <=> Acetyl-CoA + CO2 + NADH + H+ (R00209, EC 1.2.1.104). Catalysed by pyruvate dehydrogenase E1 component subunit alpha: pdhA (LGT41_0014065); pyruvate dehydrogenase E1 component subunit beta: LGT41_0014070; dihydrolipoyl dehydrogenase: lpdA; pyruvate dehydrogenase E2 component (dihydrolipoyllysine-residue acetyltransferase): LGT41_0014075.
* L-Tyrosine <=> 3-(4-Hydroxyphenyl)pyruvate. L-Tyrosine + 2-Oxoglutarate <=> 3-(4-Hydroxyphenyl)pyruvate + L-Glutamate (R00734, EC 2.6.1.57). Catalysed by aromatic-amino-acid transaminase: LGT41_0006500.
* Dimethylallyl diphosphate <=> tRNA containing 6-isopentenyladenosine. Dimethylallyl diphosphate + tRNA adenine <=> Diphosphate + tRNA containing 6-isopentenyladenosine (R01122, EC 2.5.1.75). Catalysed by tRNA dimethylallyltransferase: miaA (LGT41_0012625).
* Dimethylallyl diphosphate <=> 1-Hydroxy-2-methyl-2-butenyl 4-diphosphate. Dimethylallyl diphosphate + 2 Oxidized ferredoxin + H2O <=> 1-Hydroxy-2-methyl-2-butenyl 4-diphosphate + 2 Reduced ferredoxin + 2 H+ (R08210, EC 1.17.7.4). Catalysed by 4-hydroxy-3-methylbut-2-en-1-yl diphosphate reductase: ispH.
* 2-Oxoglutarate <=> Succinyl-CoA. 2-Oxoglutarate + CoA + NAD+ <=> Succinyl-CoA + CO2 + NADH + H+ (R08549, EC 1.2.1.105). Catalysed by 2-oxoglutarate dehydrogenase E1 component: LGT41_0002560; dihydrolipoyl dehydrogenase: lpdA; 2-oxoglutarate dehydrogenase E2 component (dihydrolipoamide succinyltransferase): odhB (LGT41_0002565).
* L-Glutamate <=> 2-Oxoglutarate. 2 L-Glutamate + NADP+ <=> L-Glutamine + 2-Oxoglutarate + NADPH + H+ (R00114, EC 1.4.1.13). Catalysed by glutamate synthase (NADPH) large chain: gltB (LGT41_0003720).
* L-Glutamate <=> L-Glutamyl 5-phosphate. ATP + L-Glutamate <=> ADP + L-Glutamyl 5-phosphate (R00239, EC 2.7.2.11). Catalysed by glutamate 5-kinase: proB (LGT41_0011540).
* L-Glutamate <=> N-Acetyl-L-glutamate. Acetyl-CoA + L-Glutamate <=> CoA + N-Acetyl-L-glutamate (R00259, EC 2.3.1.1). Catalysed by glutamate N-acetyltransferase / amino-acid N-acetyltransferase: argJ (LGT41_0003260).
* N-Acetyl-L-glutamate <=> N-Acetyl-L-glutamate 5-phosphate. ATP + N-Acetyl-L-glutamate <=> ADP + N-Acetyl-L-glutamate 5-phosphate (R02649, EC 2.7.2.8). Catalysed by acetylglutamate kinase: argB (LGT41_0007150).
* Uroporphyrinogen I <=> Coproporphyrinogen I. Uroporphyrinogen I <=> Coproporphyrinogen I + 4 CO2 (R04972, EC 4.1.1.37). Catalysed by uroporphyrinogen decarboxylase: hemE.
* Heme <=> Heme O. Heme + H2O + trans,trans-Farnesyl diphosphate <=> Heme O + Diphosphate (R07411, EC 2.5.1.141). Catalysed by heme o synthase: cyoE (LGT41_0006370).
* 3-Phospho-D-glycerate <=> 3-Phospho-D-glyceroyl phosphate. ATP + 3-Phospho-D-glycerate <=> ADP + 3-Phospho-D-glyceroyl phosphate (R01512, EC 2.7.2.3). Catalysed by phosphoglycerate kinase: LGT41_0014050.
* 3-Phospho-D-glycerate <=> 3-Phosphonooxypyruvate. 3-Phospho-D-glycerate + NAD+ <=> 3-Phosphonooxypyruvate + NADH + H+ (R01513, EC 1.1.1.95). Catalysed by D-3-phosphoglycerate dehydrogenase / 2-oxoglutarate reductase: serA (LGT41_0015165).
* L-Serine <=> Pyruvate. L-Serine <=> Pyruvate + Ammonia (R00220, EC 4.3.1.19). Catalysed by threonine dehydratase: LGT41_0006595.
* L-Serine <=> O-Phospho-L-serine. O-Phospho-L-serine + H2O <=> L-Serine + Orthophosphate (R00582, EC 3.1.3.3). Catalysed by phosphoserine phosphatase: serB (LGT41_0013530).
* O-Phospho-L-serine <=> 3-Phosphonooxypyruvate. O-Phospho-L-serine + 2-Oxoglutarate <=> 3-Phosphonooxypyruvate + L-Glutamate (R04173, EC 2.6.1.52). Catalysed by phosphoserine aminotransferase: LGT41_0015170.
* L-Cystathionine <=> L-Homocysteine. L-Cystathionine + H2O <=> L-Homocysteine + Ammonia + Pyruvate (R01286, EC 4.4.1.13). Catalysed by cysteine-S-conjugate beta-lyase: LGT41_0000595.
* L-Homocysteine <=> L-Methionine. 5-Methyltetrahydrofolate + L-Homocysteine <=> Tetrahydrofolate + L-Methionine (R00946, EC 2.1.1.13). Catalysed by 5-methyltetrahydrofolate--homocysteine methyltransferase: bmt (LGT41_0012535).
* 2-(2'-Methylthio)ethylmalic acid <=> 3-(2'-Methylthio)ethylmalic acid (R08620, EC 4.2.1.170). Catalysed by 3-isopropylmalate/(R)-2-methylmalate dehydratase large subunit: leuC.
* D-Glycerate <=> 2-Phospho-D-glycerate. D-Glycerate + ATP <=> 2-Phospho-D-glycerate + ADP (R08572, EC 2.7.1.165). Catalysed by glycerate 2-kinase: LGT41_0013880.
* 2-Phospho-D-glycerate <=> Phosphoenolpyruvate. 2-Phospho-D-glycerate <=> Phosphoenolpyruvate + H2O (R00658, EC 4.2.1.11). Catalysed by enolase 1/2/3: eno (LGT41_0013480).
* 2-Phospho-D-glycerate <=> 3-Phospho-D-glycerate (R01518, EC 5.4.2.12). Catalysed by 2,3-bisphosphoglycerate-independent phosphoglycerate mutase: gpmI (LGT41_0001835).
* Ammonia <=> Carbamoyl phosphate. ATP + Ammonia + HCO3- <=> ADP + Carbamoyl phosphate + H2O (R00150, EC 2.7.2.2). Catalysed by carbamate kinase: arcC (LGT41_0009090).
* Ammonia <=> L-Glutamine. L-Glutamine + H2O <=> L-Glutamate + Ammonia (R00256, EC 3.5.1.2, 6.3.5.5). Catalysed by carbamoyl-phosphate synthase large subunit: carB; carbamoyl-phosphate synthase small subunit: carA; phosphoribosylformylglycinamidine synthase subunit PurQ / glutaminase: purQ (LGT41_0012560).
* L-Proline <=> (S)-1-Pyrroline-5-carboxylate. L-Proline + NAD+ <=> (S)-1-Pyrroline-5-carboxylate + NADH + H+ (R01248, EC 1.5.1.2). Catalysed by pyrroline-5-carboxylate reductase: proC (LGT41_0001445).
* L-Proline <=> (S)-1-Pyrroline-5-carboxylate. L-Proline + NADP+ <=> (S)-1-Pyrroline-5-carboxylate + NADPH + H+ (R01251, EC 1.5.1.2). Catalysed by pyrroline-5-carboxylate reductase: proC.
* L-Proline <=> (S)-1-Pyrroline-5-carboxylate. L-Proline + Quinone <=> (S)-1-Pyrroline-5-carboxylate + Hydroquinone (R01253, EC 1.5.5.2). Catalysed by RHH-type transcriptional regulator, proline utilization regulon repressor / proline dehydrogenase / delta 1-pyrroline-5-carboxylate dehydrogenase: putA (LGT41_0002230).
* ATP + Glycerol <=> ADP + sn-Glycerol 3-phosphate (R00847, EC 2.7.1.30). Catalysed by glycerol kinase: glpK (LGT41_0007450).
* Links D-Glyceraldehyde and D-Glycerate. D-Glyceraldehyde + NAD+ + H2O <=> D-Glycerate + NADH + H+ (R01752, EC 1.2.1.3). Catalysed by aldehyde dehydrogenase (NAD+): LGT41_0007285, LGT41_0008305, LGT41_0008325, LGT41_0014315.
* ADP <=> ATP. ATP + NDP <=> ADP + Nucleoside triphosphate (R00331, EC 2.7.4.6). Catalysed by nucleoside-diphosphate kinase: ndk (LGT41_0012470).
* N-Acetyl-L-glutamate 5-semialdehyde <=> N-Acetyl-L-glutamate 5-phosphate. N-Acetyl-L-glutamate 5-semialdehyde + Orthophosphate + NADP+ <=> N-Acetyl-L-glutamate 5-phosphate + NADPH + H+ (R03443, EC 1.2.1.38). Catalysed by N-acetyl-gamma-glutamyl-phosphate reductase: argC (LGT41_0012035).
* sn-Glycerol 3-phosphate <=> Glycerone phosphate. sn-Glycerol 3-phosphate + NAD+ <=> Glycerone phosphate + NADH + H+ (R00842, EC 1.1.1.94). Catalysed by glycerol-3-phosphate dehydrogenase (NAD(P)+): LGT41_0004240.
* sn-Glycerol 3-phosphate <=> Glycerone phosphate. sn-Glycerol 3-phosphate + NADP+ <=> Glycerone phosphate + NADPH + H+ (R00844, EC 1.1.1.94). Catalysed by glycerol-3-phosphate dehydrogenase (NAD(P)+): LGT41_0004240.
* sn-Glycerol 3-phosphate <=> Glycerone phosphate. sn-Glycerol 3-phosphate + FAD <=> Glycerone phosphate + FADH2 (R00848, EC 1.1.5.3). Catalysed by glycerol-3-phosphate dehydrogenase: glpD (LGT41_0007445).
* sn-Glycerol 3-phosphate <=> 1-Acyl-sn-glycerol 3-phosphate. Acyl phosphate + sn-Glycerol 3-phosphate <=> 1-Acyl-sn-glycerol 3-phosphate + Orthophosphate (R12241, EC 2.3.1.275). Catalysed by acyl phosphate:glycerol-3-phosphate acyltransferase: plsY (LGT41_0005885).
* D-Ribulose 5-phosphate <=> D-Xylulose 5-phosphate (R01529, EC 5.1.3.1). Catalysed by ribulose-phosphate 3-epimerase: rpe (LGT41_0003495).
* 2-Polyprenyl-6-methoxyphenol <=> 2-Polyprenyl-6-methoxy-1,4-benzoquinone. 2-Polyprenyl-6-methoxyphenol + Oxygen <=> 2-Polyprenyl-6-methoxy-1,4-benzoquinone + H2O (R08773, EC 1.14.13.-). Catalysed by 2-octaprenyl-6-methoxyphenol hydroxylase: LGT41_0004520.
* 2-Polyprenyl-6-methoxy-1,4-benzoquinone <=> 2-Polyprenyl-3-methyl-6-methoxy-1,4-benzoquinone. 2-Polyprenyl-6-methoxy-1,4-benzoquinone + S-Adenosyl-L-methionine <=> 2-Polyprenyl-3-methyl-6-methoxy-1,4-benzoquinone + S-Adenosyl-L-homocysteine (R08774). Catalysed by demethylmenaquinone methyltransferase / 2-methoxy-6-polyprenyl-1,4-benzoquinol methylase: ubiE.
* D-Fructose 1,6-bisphosphate <=> Glycerone phosphate + D-Glyceraldehyde 3-phosphate (R01068, EC 4.1.2.13). Catalysed by fructose-bisphosphate aldolase, class I: LGT41_0014055.
* D-Glyceraldehyde 3-phosphate <=> Glycerone phosphate (R01015, EC 5.3.1.1). Catalysed by triosephosphate isomerase (TIM): tpiA (LGT41_0008505).
* D-Glyceraldehyde 3-phosphate <=> 3-Phospho-D-glyceroyl phosphate. D-Glyceraldehyde 3-phosphate + Orthophosphate + NAD+ <=> 3-Phospho-D-glyceroyl phosphate + NADH + H+ (R01061, EC 1.2.1.12). Catalysed by glyceraldehyde 3-phosphate dehydrogenase (phosphorylating): gap (LGT41_0007765).
* D-Glyceraldehyde 3-phosphate + D-Fructose 6-phosphate <=> D-Erythrose 4-phosphate + D-Xylulose 5-phosphate. D-Fructose 6-phosphate + D-Glyceraldehyde 3-phosphate <=> D-Erythrose 4-phosphate + D-Xylulose 5-phosphate (R01067, EC 2.2.1.1). Catalysed by transketolase: tkt (LGT41_0014040).
* D-Glyceraldehyde 3-phosphate + Sedoheptulose 7-phosphate <=> D-Xylulose 5-phosphate + D-Ribose 5-phosphate. Sedoheptulose 7-phosphate + D-Glyceraldehyde 3-phosphate <=> D-Ribose 5-phosphate + D-Xylulose 5-phosphate (R01641, EC 2.2.1.1). Catalysed by transketolase: tkt.
* D-Ribose 5-phosphate <=> D-Ribulose 5-phosphate (R01056, EC 5.3.1.6). Catalysed by ribose 5-phosphate isomerase A: rpiA (LGT41_0015130).
* D-Glyceraldehyde 3-phosphate + Sedoheptulose 7-phosphate <=> D-Erythrose 4-phosphate + D-Fructose 6-phosphate. Sedoheptulose 7-phosphate + D-Glyceraldehyde 3-phosphate <=> D-Erythrose 4-phosphate + D-Fructose 6-phosphate (R08575, EC 2.2.1.2). Catalysed by transaldolase: fsa (LGT41_0001750).
* D-Fructose 6-phosphate <=> D-Fructose 1,6-bisphosphate. D-Fructose 1,6-bisphosphate + H2O <=> D-Fructose 6-phosphate + Orthophosphate (R00762, EC 3.1.3.11). Catalysed by fructose-1,6-bisphosphatase II / sedoheptulose-1,7-bisphosphatase: glpX (LGT41_0014885).
* 2-Oxoadipate <=> Glutaryl-CoA. 2-Oxoadipate + CoA + NAD+ <=> Glutaryl-CoA + CO2 + NADH + H+ (R01933, EC 1.2.1.-). Catalysed by dihydrolipoyl dehydrogenase: lpdA; 2-oxoglutarate dehydrogenase E2 component (dihydrolipoamide succinyltransferase): odhB.
* Indole <=> L-Tryptophan. L-Serine + Indole <=> L-Tryptophan + H2O (R00674, EC 4.2.1.20). Catalysed by tryptophan synthase alpha chain: trpA; tryptophan synthase beta chain: trpB.
* L-Arginine <=> Urea + L-Ornithine. L-Arginine + H2O <=> L-Ornithine + Urea (R00551, EC 3.5.3.1). Catalysed by arginase: rocF (LGT41_0000300).
* Agmatine <=> Putrescine. Agmatine + H2O <=> Putrescine + Urea (R01157, EC 3.5.3.11). Catalysed by agmatinase: speB (LGT41_0007745).
* Propanoyl-CoA <=> (S)-Methylmalonyl-CoA. ATP + Propanoyl-CoA + HCO3- <=> ADP + Orthophosphate + (S)-Methylmalonyl-CoA (R01859, EC 6.4.1.3). Catalysed by propionyl-CoA carboxylase alpha subunit: LGT41_0013680; propionyl-CoA carboxylase beta subunit: LGT41_0013700.
* Prephenate <=> 3-(4-Hydroxyphenyl)pyruvate. Prephenate + NAD+ <=> 3-(4-Hydroxyphenyl)pyruvate + CO2 + NADH + H+ (R01728, EC 1.3.1.12). Catalysed by cyclohexadieny/prephenate dehydrogenase: LGT41_0001735.
* Isocitrate <=> Oxalosuccinate. Isocitrate + NADP+ <=> Oxalosuccinate + NADPH + H+ (R01899, EC 1.1.1.42). Catalysed by isocitrate dehydrogenase: LGT41_0010970, LGT41_0011985.
* Oxalosuccinate <=> 2-Oxoglutarate. Oxalosuccinate <=> 2-Oxoglutarate + CO2 (R00268, EC 1.1.1.42). Catalysed by isocitrate dehydrogenase: LGT41_0010970, LGT41_0011985.
* (S)-Malate <=> Fumarate. (S)-Malate <=> Fumarate + H2O (R01082, EC 4.2.1.2). Catalysed by fumarate hydratase, class II: fumC (LGT41_0004900).
* D-Glucose 1-phosphate <=> alpha-D-Glucose 6-phosphate (R00959, EC 5.4.2.2). Catalysed by phosphomannomutase / phosphoglucomutase: LGT41_0015380.
* alpha-D-Glucose 6-phosphate <=> beta-D-Glucose 6-phosphate (R02739, EC 5.3.1.9). Catalysed by glucose-6-phosphate isomerase: pgi (LGT41_0003295).
* beta-D-Glucose 6-phosphate <=> D-Glucono-1,5-lactone 6-phosphate. beta-D-Glucose 6-phosphate + NADP+ <=> D-Glucono-1,5-lactone 6-phosphate + NADPH + H+ (R02736, EC 1.1.1.363, 1.1.1.49). Catalysed by glucose-6-phosphate 1-dehydrogenase: zwf (LGT41_0003275).
* D-Glucono-1,5-lactone 6-phosphate <=> 6-Phospho-D-gluconate. D-Glucono-1,5-lactone 6-phosphate + H2O <=> 6-Phospho-D-gluconate (R02035, EC 3.1.1.31). Catalysed by 6-phosphogluconolactonase: pgl (LGT41_0003280).
* beta-D-Glucose 6-phosphate <=> D-Glucono-1,5-lactone 6-phosphate. beta-D-Glucose 6-phosphate + NAD+ <=> D-Glucono-1,5-lactone 6-phosphate + NADH + H+ (R10907, EC 1.1.1.363). Catalysed by glucose-6-phosphate 1-dehydrogenase: zwf.
* alpha-D-Glucose 6-phosphate <=> beta-D-Fructose 6-phosphate (R02740, EC 5.3.1.9). Catalysed by glucose-6-phosphate isomerase: pgi.
* alpha-D-Glucose 6-phosphate <=> D-Fructose 6-phosphate (R13199, EC 5.3.1.9). Catalysed by glucose-6-phosphate isomerase: pgi.
* D-Glucose 1-phosphate <=> D-Glucose 6-phosphate (R08639, EC 5.4.2.2). Catalysed by phosphomannomutase / phosphoglucomutase: LGT41_0015380.
* D-Gluconic acid <=> 6-Phospho-D-gluconate. ATP + D-Gluconic acid <=> ADP + 6-Phospho-D-gluconate (R01737, EC 2.7.1.12). Catalysed by gluconokinase: LGT41_0002115.
* D-Glucose 6-phosphate <=> D-Fructose 6-phosphate (R00771, EC 5.3.1.9). Catalysed by glucose-6-phosphate isomerase: pgi.
* L-Homoserine <=> O-Succinyl-L-homoserine. Succinyl-CoA + L-Homoserine <=> CoA + O-Succinyl-L-homoserine (R01777, EC 2.3.1.46). Catalysed by homoserine O-succinyltransferase/O-acetyltransferase: metA (LGT41_0013390).
* Succinate <=> Succinyl-CoA. ATP + Succinate + CoA <=> ADP + Orthophosphate + Succinyl-CoA (R00405, EC 6.2.1.5). Catalysed by succinyl-CoA synthetase alpha subunit: sucD (LGT41_0002555); succinyl-CoA synthetase beta subunit: sucC (LGT41_0002545).
* Succinate <=> Fumarate. Quinone + Succinate <=> Hydroquinone + Fumarate (R02164, EC 1.3.5.1). Catalysed by succinate dehydrogenase flavoprotein subunit: sdhA (LGT41_0002040); succinate dehydrogenase iron-sulfur subunit: LGT41_0002025; succinate dehydrogenase cytochrome b subunit: sdhC (LGT41_0002050); succinate dehydrogenase membrane anchor subunit: sdhD (LGT41_0002045).
* L-Threonine <=> 2-Oxobutanoate. L-Threonine <=> 2-Oxobutanoate + Ammonia (R00996, EC 4.3.1.19). Catalysed by threonine dehydratase: LGT41_0006595.
* Fe-coproporphyrin III <=> Coproporphyrin III. Fe-coproporphyrin III + 2 H+ <=> Coproporphyrin III + Fe2+ (R11329, EC 4.99.1.9). Catalysed by protoporphyrin/coproporphyrin ferrochelatase: hemH.
* Aminofructose 6-phosphate <=> Iminoerythrose 4-phosphate. Aminofructose 6-phosphate + D-Ribose 5-phosphate <=> Iminoerythrose 4-phosphate + Sedoheptulose 7-phosphate (R06590, EC 2.2.1.1). Catalysed by transketolase: tkt.
* IMP <=> 1-(5'-Phosphoribosyl)-5-formamido-4-imidazolecarboxamide. IMP + H2O <=> 1-(5'-Phosphoribosyl)-5-formamido-4-imidazolecarboxamide (R01127, EC 3.5.4.10). Catalysed by phosphoribosylaminoimidazolecarboxamide formyltransferase / IMP cyclohydrolase: purH (LGT41_0004180).
* IMP <=> Xanthosine 5'-phosphate. IMP + NAD+ + H2O <=> Xanthosine 5'-phosphate + NADH + H+ (R01130, EC 1.1.1.205). Catalysed by IMP dehydrogenase: guaB (LGT41_0011940).
* Xanthosine 5'-phosphate <=> Xanthine. Xanthosine 5'-phosphate + Diphosphate <=> Xanthine + 5-Phospho-alpha-D-ribose 1-diphosphate (R02142, EC 2.4.2.22, 2.4.2.8). Catalysed by hypoxanthine phosphoribosyltransferase: hpt (LGT41_0012720); xanthine phosphoribosyltransferase: gpt (LGT41_0013440).
* Xanthosine 5'-phosphate <=> Xanthosine. Xanthosine 5'-phosphate + H2O <=> Xanthosine + Orthophosphate (R02719, EC 3.1.3.5). Catalysed by 5'/3'-nucleotidase: surE (LGT41_0012350); 5'-nucleotidase / UDP-sugar diphosphatase: LGT41_0008675.
* Xanthosine <=> Xanthine. Xanthosine + Orthophosphate <=> Xanthine + alpha-D-Ribose 1-phosphate (R02297, EC 2.4.2.1). Catalysed by purine-nucleoside phosphorylase: deoD (LGT41_0002000).
* N-Acetylornithine <=> L-Ornithine. N-Acetylornithine + H2O <=> Acetate + L-Ornithine (R00669, EC 3.5.1.16). Catalysed by acetylornithine deacetylase: argE (LGT41_0006195).
* Ethanol <=> Acetaldehyde. Ethanol + NAD+ <=> Acetaldehyde + NADH + H+ (R00754, EC 1.1.1.1). Catalysed by S-(hydroxymethyl)glutathione dehydrogenase / alcohol dehydrogenase: LGT41_0005950.
* 5-Phosphoribosylamine <=> 5-Phospho-alpha-D-ribose 1-diphosphate. 5-Phosphoribosylamine + Diphosphate + L-Glutamate <=> L-Glutamine + 5-Phospho-alpha-D-ribose 1-diphosphate + H2O (R01072, EC 2.4.2.14). Catalysed by amidophosphoribosyltransferase: purF (LGT41_0014275).
* Butanoyl-CoA <=> Crotonoyl-CoA. Butanoyl-CoA + FAD <=> FADH2 + Crotonoyl-CoA (R01175, EC 1.3.8.7). Catalysed by acyl-CoA dehydrogenase: LGT41_0011650.
* alpha-D-Glucose <=> beta-D-Glucose (R01602, EC 5.1.3.3). Catalysed by aldose 1-epimerase: LGT41_0005670.
* Apo-[acyl-carrier protein] <=> Acyl-carrier protein. CoA + Apo-[acyl-carrier protein] <=> Adenosine 3',5'-bisphosphate + Acyl-carrier protein (R01625, EC 2.7.8.7). Catalysed by holo-[acyl-carrier protein] synthase: acpS (LGT41_0000525).
* (S)-3-Hydroxybutanoyl-CoA <=> Acetoacetyl-CoA. (S)-3-Hydroxybutanoyl-CoA + NAD+ <=> Acetoacetyl-CoA + NADH + H+ (R01975, EC 1.1.1.35). Catalysed by 3-hydroxyacyl-CoA dehydrogenase / enoyl-CoA hydratase / 3-hydroxybutyryl-CoA epimerase: LGT41_0008610.
* N-Acetylornithine <=> N-Acetyl-L-glutamate 5-semialdehyde. N-Acetylornithine + 2-Oxoglutarate <=> N-Acetyl-L-glutamate 5-semialdehyde + L-Glutamate (R02283, EC 2.6.1.11). Catalysed by acetylornithine/N-succinyldiaminopimelate aminotransferase: LGT41_0002170.
* (S)-3-Hydroxybutanoyl-CoA <=> Crotonoyl-CoA. (S)-3-Hydroxybutanoyl-CoA <=> Crotonoyl-CoA + H2O (R03026, EC 4.2.1.150, 4.2.1.17). Catalysed by short-chain-enoyl-CoA hydratase: LGT41_0003925; 3-hydroxyacyl-CoA dehydrogenase / enoyl-CoA hydratase / 3-hydroxybutyryl-CoA epimerase: LGT41_0008610.
* (S)-2-Methylbutanoyl-CoA <=> 2-Methylbut-2-enoyl-CoA. (S)-2-Methylbutanoyl-CoA + Acceptor <=> 2-Methylbut-2-enoyl-CoA + Reduced acceptor (R03172, EC 1.3.8.7). Catalysed by acyl-CoA dehydrogenase: LGT41_0011650.
* 5-Phosphoribosylamine <=> 5'-Phosphoribosylglycinamide. ATP + 5-Phosphoribosylamine + Glycine <=> ADP + Orthophosphate + 5'-Phosphoribosylglycinamide (R04144, EC 6.3.4.13). Catalysed by phosphoribosylamine---glycine ligase: purD (LGT41_0015085).
* 5'-Phosphoribosylglycinamide <=> 5'-Phosphoribosyl-N-formylglycinamide. 10-Formyltetrahydrofolate + 5'-Phosphoribosylglycinamide <=> Tetrahydrofolate + 5'-Phosphoribosyl-N-formylglycinamide (R04325, EC 2.1.2.2). Catalysed by phosphoribosylglycinamide formyltransferase 1: purN (LGT41_0012480).
* 5'-Phosphoribosyl-N-formylglycinamide <=> 2-(Formamido)-N1-(5'-phosphoribosyl)acetamidine. ATP + 5'-Phosphoribosyl-N-formylglycinamide + L-Glutamine + H2O <=> ADP + Orthophosphate + 2-(Formamido)-N1-(5'-phosphoribosyl)acetamidine + L-Glutamate (R04463, EC 6.3.5.3). Catalysed by phosphoribosylformylglycinamidine synthase subunit PurS: purS (LGT41_0012570); phosphoribosylformylglycinamidine synthase subunit PurQ / glutaminase: purQ; phosphoribosylformylglycinamidine synthase subunit PurL: purL (LGT41_0014010).
* 2-(Formamido)-N1-(5'-phosphoribosyl)acetamidine <=> Aminoimidazole ribotide. ATP + 2-(Formamido)-N1-(5'-phosphoribosyl)acetamidine <=> ADP + Orthophosphate + Aminoimidazole ribotide (R04208, EC 6.3.3.1). Catalysed by phosphoribosylformylglycinamidine cyclo-ligase: purM (LGT41_0012485).
* 5-Carboxyamino-1-(5-phospho-D-ribosyl)imidazole <=> 1-(5-Phospho-D-ribosyl)-5-amino-4-imidazolecarboxylate (R07405, EC 5.4.99.18). Catalysed by 5-(carboxyamino)imidazole ribonucleotide mutase: purE (LGT41_0001555).
* 1-(5'-Phosphoribosyl)-5-amino-4-(N-succinocarboxamide)-imidazole <=> 1-(5'-Phosphoribosyl)-5-amino-4-imidazolecarboxamide. 1-(5'-Phosphoribosyl)-5-amino-4-(N-succinocarboxamide)-imidazole <=> Fumarate + 1-(5'-Phosphoribosyl)-5-amino-4-imidazolecarboxamide (R04559, EC 4.3.2.2). Catalysed by adenylosuccinate lyase: purB (LGT41_0012590).
* 1-(5'-Phosphoribosyl)-5-amino-4-imidazolecarboxamide <=> 1-(5'-Phosphoribosyl)-5-formamido-4-imidazolecarboxamide. 10-Formyltetrahydrofolate + 1-(5'-Phosphoribosyl)-5-amino-4-imidazolecarboxamide <=> Tetrahydrofolate + 1-(5'-Phosphoribosyl)-5-formamido-4-imidazolecarboxamide (R04560, EC 2.1.2.3). Catalysed by phosphoribosylaminoimidazolecarboxamide formyltransferase / IMP cyclohydrolase: purH.
* (2S,3S)-3-Hydroxy-2-methylbutanoyl-CoA <=> 2-Methylacetoacetyl-CoA. (2S,3S)-3-Hydroxy-2-methylbutanoyl-CoA + NAD+ <=> 2-Methylacetoacetyl-CoA + NADH + H+ (R04203, EC 1.1.1.35). Catalysed by 3-hydroxyacyl-CoA dehydrogenase / enoyl-CoA hydratase / 3-hydroxybutyryl-CoA epimerase: LGT41_0008610.
* (2S,3S)-3-Hydroxy-2-methylbutanoyl-CoA <=> 2-Methylbut-2-enoyl-CoA. (2S,3S)-3-Hydroxy-2-methylbutanoyl-CoA <=> 2-Methylbut-2-enoyl-CoA + H2O (R04204, EC 4.2.1.17). Catalysed by 3-hydroxyacyl-CoA dehydrogenase / enoyl-CoA hydratase / 3-hydroxybutyryl-CoA epimerase: LGT41_0008610.
* 2-Octaprenyl-6-methoxy-1,4-benzoquinone <=> 2-Octaprenyl-3-methyl-6-methoxy-1,4-benzoquinone. 2-Octaprenyl-6-methoxy-1,4-benzoquinone + S-Adenosyl-L-methionine <=> 2-Octaprenyl-3-methyl-6-methoxy-1,4-benzoquinone + S-Adenosyl-L-homocysteine (R04990). Catalysed by demethylmenaquinone methyltransferase / 2-methoxy-6-polyprenyl-1,4-benzoquinol methylase: ubiE.
* 2-Octaprenyl-3-methyl-5-hydroxy-6-methoxy-1,4-benzoquinone <=> Ubiquinone-8. 2-Octaprenyl-3-methyl-5-hydroxy-6-methoxy-1,4-benzoquinone + S-Adenosyl-L-methionine <=> Ubiquinone-8 + S-Adenosyl-L-homocysteine (R05614, EC 2.1.1.64). Catalysed by 2-polyprenyl-6-hydroxyphenyl methylase / 3-demethylubiquinone-9 3-methyltransferase: ubiG.
* Sucrose <=> D-Fructose. Sucrose + H2O <=> D-Fructose + D-Glucose (R00801, EC 3.2.1.20). Catalysed by alpha-glucosidase: LGT41_0015495.
* Enzyme N6-(dihydrolipoyl)lysine + NAD+ <=> Enzyme N6-(lipoyl)lysine + NADH + H+ (R07618, EC 1.8.1.4). Catalysed by dihydrolipoyl dehydrogenase: lpdA.

## Other genes on the map
* LGT41_0015230: pyruvate, phosphate dikinase [K01006; EC 2.7.9.1]
* plsX (LGT41_0009490): phosphate acyltransferase [K03621; EC 2.3.1.274]

## Modules complete in this genome
* Valine/isoleucine biosynthesis, pyruvate => valine / 2-oxobutanoate => isoleucine (M00019)
* Cysteine biosynthesis, serine => cysteine (M00021)
* Shikimate pathway, phosphoenolpyruvate + erythrose-4P => chorismate (M00022)
* Tryptophan biosynthesis, chorismate => tryptophan (M00023)
* Phenylalanine biosynthesis, chorismate => phenylpyruvate => phenylalanine (M00024)
* Leucine biosynthesis, 2-oxoisovalerate => 2-oxoisocaproate (M00432)
